Cardiolipin Biosynthesis CL(14:0/i-16:0/i-17:0/i-17:0) (SMP0203745)

Organism: Homo sapiens
Category: Metabolite Pathway / Metabolic

Summary:
Cardiolipin (CL) is an important component of the inner mitochondrial membrane where it constitutes about 20% of the total lipid composition. It is essential for the optimal function of numerous enzymes that are involved in mitochondrial energy metabolism (Wikipedia). Cardiolipin biosynthesis occurs mainly in the mitochondria, but there also exists an alternative synthesis route for CDP-diacylglycerol that takes place in the endoplasmic reticulum. This second route may supplement this pathway. All membrane-localized enzymes are coloured dark green in the image. First, dihydroxyacetone phosphate (or glycerone phosphate) from glycolysis is used by the cytosolic enzyme glycerol-3-phosphate dehydrogenase [NAD(+)] to synthesize sn-glycerol 3-phosphate. Second, the mitochondrial outer membrane enzyme glycerol-3-phosphate acyltransferase esterifies an acyl-group to the sn-1 position of sn-glycerol 3-phosphate to form 1-acyl-sn-glycerol 3-phosphate (lysophosphatidic acid or LPA). Third, the enzyme 1-acyl-sn-glycerol-3-phosphate acyltransferase converts LPA into phosphatidic acid (PA or 1,2-diacyl-sn-glycerol 3-phosphate) by esterifying an acyl-group to the sn-2 position of the glycerol backbone. PA is then transferred to the inner mitochondrial membrane to continue cardiolipin synthesis. Fourth, magnesium-dependent phosphatidate cytidylyltransferase catalyzes the conversion of PA into CDP-diacylglycerol. Fifth, CDP-diacylglycerol--glycerol-3-phosphate 3-phosphatidyltransferase synthesizes phosphatidylglycerophosphate (PGP). Sixth, phosphatidylglycerophosphatase and protein-tyrosine phosphatase dephosphorylates PGP to form phosphatidylglycerol (PG). Last, cardiolipin synthase catalyzes the synthesis of cardiolipin by transferring a phosphatidyl group from a second CDP-diacylglycerol to PG. It requires a divalent metal cation cofactor.

Reactions among these elements:
1. Dihydroxyacetone phosphate + NADH => Glycerol 3-phosphate + NAD; catalyst: Glycerol-3-phosphate dehydrogenase [NAD(+)], cytoplasmic (GPD1)
2. Tetradecanoyl-CoA  + Glycerol 3-phosphate => Coenzyme A + LysoPA(14:0/0:0); catalyst: Glycerol-3-phosphate acyltransferase (GPAM), glycerol-3-phosphate acyltransferase

Proteins:
Glycerol-3-phosphate dehydrogenase [NAD(+)], cytoplasmic (GPD1, P21695); 1-Acyl-sn-glycerol-3-phosphate acyltransferase epsilon (AGPAT5, Q9NUQ2); Phosphatidate cytidylyltransferase 2 (CDS2, O95674); CDP-diacylglycerol--glycerol-3-phosphate 3-phosphatidyltransferase, mitochondrial (PGS1, Q32NB8); Phosphatidylglycerophosphatase and protein-tyrosine phosphatase 1 (PTPMT1, Q8WUK0); Cardiolipin synthase (CRLS1, Q9UJA2); Glycerol-3-phosphate acyltransferase

Genes in the diagram:
GPAM

Metabolites:
CDP-DG(i-17:0/i-17:0); Coenzyme A; Cytidine monophosphate; Cytidine triphosphate; Dihydroxyacetone phosphate; Glycerol 3-phosphate; Hydrogen Ion; Isohexadecanoyl-CoA; LysoPA(14:0/0:0); NAD; NADH; PG(16:0/16:0); Phosphate; Pyrophosphate; Tetradecanoyl-CoA ; Water

References:
PMID 16678169, PMID 21173190, PMID 22409430, PMID 18238778, PMID 24549054, PMID 7772607, PMID 14702039, PMID 17974005